Cyanoamino acid metabolism in Mycobacterium tuberculosis (strain F11)
Subsystem of Path2Models BMID000000140933, a genome-scale metabolic model of Mycobacterium tuberculosis (strain F11). It holds 10 reactions and 12 genes.
The model assigns no subsystems; reactions are grouped by the KEGG pathway of their KEGG reaction, so a group may be only a fragment of its pathway. Arrows are two-way because the pipeline did not curate directions.

reaction | equation | compartment | EC | gene rule | PMID
5,10-Methylenetetrahydrofolate:glycine hydroxymethyltransferase | (6R)-5,10-methylenetetrahydrofolate + H2O + glycine <=> L-serine + (6S)-5,6,7,8-tetrahydrofolate | intracellular | 2.1.2.1 | TBFG_10070 or TBFG_11114 or TBFG_12239 or MetaCyc_GH7I_73_MONOMER or MetaCyc_GH7I_1131_MONOMER | -
(5-Glutamyl)-peptide:amino-acid 5-glutamyltransferase | H2O + gamma-Glutamyl-beta-cyanoalanine <=> H(+) + 3-cyano-L-alaninate + L-glutamate | intracellular | 2.3.2.2 | TBFG_10788 or TBFG_12422 | -
gamma-Glutamyl-beta-aminopropiononitrile amidohydrolase | H2O + gamma-glutamyl-beta-aminopropiononitrile <=> β-aminopropionitrile + L-glutamate | intracellular | 2.3.2.2 | TBFG_10788 or TBFG_12422 | -
RXN-5341.c | H2O + linamarin <=> beta-D-glucose + 2-hydroxy-2-methylpropanenitrile | intracellular | 3.2.1.21 | TBFG_10187 or MetaCyc_GH7I_190_MONOMER | -
RXN-9674.c | beta-D-glucose + (2R)-2-hydroxy-2-methylbutanenitrile <=> lotaustralin + H2O | intracellular | 3.2.1.21 | TBFG_10187 or MetaCyc_GH7I_190_MONOMER | -
RXN-9588.c | H2O + dhurrin <=> beta-D-glucose + (S)-4-hydroxymandelonitrile | intracellular | 3.2.1.-, 3.2.1.21 | TBFG_10187 | -
amygdalin beta-glucosidase | H2O + (R)-amygdalin <=> (R)-prunasin + D-glucopyranose | intracellular | 3.2.1.117, 3.2.1.21 | TBFG_10187 | -
(R)-Prunasin beta-D-glucohydrolase | H2O + (R)-prunasin <=> mandelonitrile + D-glucopyranose | intracellular | 3.2.1.118, 3.2.1.21 | TBFG_10187 | -
L-Asparagine amidohydrolase | NH4(+) + L-aspartate(1-) <=> L-asparagine zwitterion + H2O | intracellular | 3.5.1.1, 3.5.1.38, 3.5.5.4 | TBFG_11571 or TBFG_12229 | -
L-aspartate:ammonia ligase (AMP-forming) | H(+) + diphosphate(3-) + AMP + L-asparagine zwitterion <=> NH4(+) + ATP + L-aspartate(1-) | intracellular | 6.3.1.1, 6.3.5.4 | TBFG_11571 or TBFG_12229 or MetaCyc_GH7I_2248_MONOMER | -

Genes: TBFG_11571, TBFG_12229, TBFG_10070, TBFG_11114, TBFG_12239, MetaCyc_GH7I_73_MONOMER, MetaCyc_GH7I_1131_MONOMER, TBFG_10788, TBFG_12422, TBFG_10187, MetaCyc_GH7I_190_MONOMER, MetaCyc_GH7I_2248_MONOMER